Transport in Saccharomyces cerevisiae S288C (part 35 of 39)
Subsystem of ecYeast9_PRESTO (HanhanXioyoge/ECOMAP), a genome-scale metabolic model of Saccharomyces cerevisiae S288C. It holds 5260 reactions and 573 genes.
The model file names no subsystems; reactions are grouped by the subsystem or pathway that their identifiers have in BiGG, VMH, KEGG or MetaCyc, so a group may be only a fragment of its pathway.

reaction | equation | compartment | EC | gene rule | PMID
r_3605_REV_EXP_2: phosphate transport, cytoplasm-cell envelope (reversible) | phosphate [cell envelope] + 2.20617 prot_P39535 [cytoplasm] => phosphate [cytoplasm] | several | - | PHO90 | -
r_3605_REV_EXP_3: phosphate transport, cytoplasm-cell envelope (reversible) | phosphate [cell envelope] + 1.45397 prot_P25297 [cytoplasm] => phosphate [cytoplasm] | several | - | PHO84 | -
r_3648: H2O transport, cytoplasm-vacuolar membrane | H2O [cytoplasm] => H2O [vacuolar membrane] | several | - | - | -
r_3648_REV: H2O transport, cytoplasm-vacuolar membrane (reversible) | H2O [vacuolar membrane] => H2O [cytoplasm] | several | - | - | -
r_3649: phosphate transport, cytoplasm-vacuolar membrane | phosphate [cytoplasm] + 2.24684 prot_P27514 [cytoplasm] => phosphate [vacuolar membrane] | several | - | PHO91 | -
r_3649_REV: phosphate transport, cytoplasm-vacuolar membrane (reversible) | phosphate [vacuolar membrane] + 2.24684 prot_P27514 [cytoplasm] => phosphate [cytoplasm] | several | - | PHO91 | -
r_3650: H+ transport, cytoplasm-vacuolar membrane | H+ [cytoplasm] => H+ [vacuolar membrane] | several | - | - | -
r_3650_REV: H+ transport, cytoplasm-vacuolar membrane (reversible) | H+ [vacuolar membrane] => H+ [cytoplasm] | several | - | - | -
r_3651: ATP transport, cytoplasm-vacuolar membrane | ATP [cytoplasm] => ATP [vacuolar membrane] | several | - | - | -
r_3651_REV: ATP transport, cytoplasm-vacuolar membrane (reversible) | ATP [vacuolar membrane] => ATP [cytoplasm] | several | - | - | -
r_3652: ADP transport, cytoplasm-vacuolar membrane | ADP [cytoplasm] => ADP [vacuolar membrane] | several | - | - | -
r_3652_REV: ADP transport, cytoplasm-vacuolar membrane (reversible) | ADP [vacuolar membrane] => ADP [cytoplasm] | several | - | - | -
r_3653: carbon dioxide transport, cytoplasm-vacuolar membrane | CO2 [cytoplasm] => CO2 [vacuolar membrane] | several | - | - | -
r_3653_REV: carbon dioxide transport, cytoplasm-vacuolar membrane (reversible) | CO2 [vacuolar membrane] => CO2 [cytoplasm] | several | - | - | -
r_3662: H2O transport, cytoplasm-Golgi membrane | H2O [cytoplasm] => H2O [Golgi membrane] | several | - | - | -
r_3662_REV: H2O transport, cytoplasm-Golgi membrane (reversible) | H2O [Golgi membrane] => H2O [cytoplasm] | several | - | - | -
r_3663: phosphate transport, cytoplasm-Golgi membrane | phosphate [cytoplasm] => phosphate [Golgi membrane] | several | - | - | -
r_3663_REV: phosphate transport, cytoplasm-Golgi membrane (reversible) | phosphate [Golgi membrane] => phosphate [cytoplasm] | several | - | - | -
r_3664: H+ transport, cytoplasm-Golgi membrane | H+ [cytoplasm] => H+ [Golgi membrane] | several | - | - | -
r_3664_REV: H+ transport, cytoplasm-Golgi membrane (reversible) | H+ [Golgi membrane] => H+ [cytoplasm] | several | - | - | -
r_3665: carbon dioxide transport, cytoplasm-Golgi membrane | CO2 [cytoplasm] => CO2 [Golgi membrane] | several | - | - | -
r_3665_REV: carbon dioxide transport, cytoplasm-Golgi membrane (reversible) | CO2 [Golgi membrane] => CO2 [cytoplasm] | several | - | - | -
r_3666: ATP transport, cytoplasm-Golgi membrane | ATP [cytoplasm] => ATP [Golgi membrane] | several | - | - | -
r_3666_REV: ATP transport, cytoplasm-Golgi membrane (reversible) | ATP [Golgi membrane] => ATP [cytoplasm] | several | - | - | -
r_3667: ADP transport, cytoplasm-Golgi membrane | ADP [cytoplasm] => ADP [Golgi membrane] | several | - | - | -
r_3667_REV: ADP transport, cytoplasm-Golgi membrane (reversible) | ADP [Golgi membrane] => ADP [cytoplasm] | several | - | - | -
r_3668: H2O transport, cytoplasm-mitochondrial membrane | H2O [cytoplasm] => H2O [mitochondrial membrane] | several | - | - | -
r_3668_REV: H2O transport, cytoplasm-mitochondrial membrane (reversible) | H2O [mitochondrial membrane] => H2O [cytoplasm] | several | - | - | -
r_3669: carbon dioxide transport, cytoplasm-mitochondrial membrane | CO2 [cytoplasm] => CO2 [mitochondrial membrane] | several | - | - | -
r_3669_REV: carbon dioxide transport, cytoplasm-mitochondrial membrane (reversible) | CO2 [mitochondrial membrane] => CO2 [cytoplasm] | several | - | - | -
r_3680: coenzyme A transport, mitochondrial membrane-cytoplasm | CoA [mitochondrial membrane] + 0.921974 prot_P38702 [cytoplasm] => CoA [cytoplasm] | several | - | LEU5 | -
r_3680_REV: coenzyme A transport, mitochondrial membrane-cytoplasm (reversible) | CoA [cytoplasm] + 0.921974 prot_P38702 [cytoplasm] => CoA [mitochondrial membrane] | several | - | LEU5 | -
r_3940: phosphate transport, ER-ER membrane | phosphate [endoplasmic reticulum] => phosphate [endoplasmic reticulum membrane] | several | - | - | -
r_3957: H+ transport, mitochondrion-mitochondrial membrane | H+ [mitochondrion] => H+ [mitochondrial membrane] | several | - | - | -
r_3957_REV: H+ transport, mitochondrion-mitochondrial membrane (reversible) | H+ [mitochondrial membrane] => H+ [mitochondrion] | several | - | - | -
r_3959: CMP transport, mitochondrion-mitochondrial membrane | CMP [mitochondrion] + 0.950813 prot_P38127 [cytoplasm] => CMP [mitochondrial membrane] | several | - | RIM2 | -
r_3959_REV: CMP transport, mitochondrion-mitochondrial membrane (reversible) | CMP [mitochondrial membrane] + 0.950813 prot_P38127 [cytoplasm] => CMP [mitochondrion] | several | - | RIM2 | -
r_3961_EXP_1: phosphate transport, mitochondrion-mitochondrial membrane | phosphate [mitochondrion] + 0.757182 prot_P40035 [cytoplasm] => phosphate [mitochondrial membrane] | several | - | PIC2 | -
r_3961_EXP_2: phosphate transport, mitochondrion-mitochondrial membrane | phosphate [mitochondrion] + 0.741012 prot_P23641 [cytoplasm] => phosphate [mitochondrial membrane] | several | - | MIR1 | -
r_3961_REV_EXP_1: phosphate transport, mitochondrion-mitochondrial membrane (reversible) | phosphate [mitochondrial membrane] + 0.757182 prot_P40035 [cytoplasm] => phosphate [mitochondrion] | several | - | PIC2 | -
r_3961_REV_EXP_2: phosphate transport, mitochondrion-mitochondrial membrane (reversible) | phosphate [mitochondrial membrane] + 0.741012 prot_P23641 [cytoplasm] => phosphate [mitochondrion] | several | - | MIR1 | -
r_3962: diphosphate transport, mitochondrion-mitochondrial membrane | diphosphate [mitochondrion] => diphosphate [mitochondrial membrane] | several | - | - | -
r_3962_REV: diphosphate transport, mitochondrion-mitochondrial membrane (reversible) | diphosphate [mitochondrial membrane] => diphosphate [mitochondrion] | several | - | - | -
r_4172: P-type cation-transporting ATPase (EC 3.6.3.3) (Cadmium resistance protein 2) (Cadmium-translocating P-type ATPase) (Cd(2+)-exporting ATPase) | ATP [cytoplasm] + H2O [cytoplasm] + cadmium(2+) [cytoplasm] + 1.46528 prot_P38360 [cytoplasm] => ADP [cytoplasm] + H+ [cytoplasm] + phosphate [cytoplasm] + cadmium(2+) [extracellular] | several | 3.6.3.3 | PCA1 | -
r_4190: superoxide:superoxide oxidoreductase | 2 H+ [mitochondrion] + 2 superoxide [mitochondrion] + 7.15944e-05 prot_P00447 [cytoplasm] => hydrogen peroxide [mitochondrion] + oxygen [mitochondrion] | several | 1.15.1.1 | SOD2 | -
r_4223: 3-Hydroxy-2-methylpropanoyl-CoA hydrolase | H2O [mitochondrion] + 3-hydroxy-2-methylpropanoyl-CoA [mitochondrion] + 0.0587803 prot_P28817 [cytoplasm] => CoA [mitochondrion] + H+ [mitochondrion] + 3-hydroxy-2-methylpropanoate [mitochondrion] | several | 3.1.2.4 | EHD3 | -
r_4224_EXP_1: Sodium transport ATPase 5 (EC 3.6.3.7) | ATP [cytoplasm] + H2O [cytoplasm] + sodium [cytoplasm] + 0.192782 prot_Q12691 [cytoplasm] => ADP [cytoplasm] + H+ [cytoplasm] + phosphate [cytoplasm] + sodium [extracellular] | several | 3.6.3.7 | ENA5 | -
r_4224_EXP_2: Sodium transport ATPase 5 (EC 3.6.3.7) | ATP [cytoplasm] + H2O [cytoplasm] + sodium [cytoplasm] + 0.192816 prot_Q01896 [cytoplasm] => ADP [cytoplasm] + H+ [cytoplasm] + phosphate [cytoplasm] + sodium [extracellular] | several | 3.6.3.7 | ENA2 | -
r_4224_EXP_3: Sodium transport ATPase 5 (EC 3.6.3.7) | ATP [cytoplasm] + H2O [cytoplasm] + sodium [cytoplasm] + 0.19288 prot_P13587 [cytoplasm] => ADP [cytoplasm] + H+ [cytoplasm] + phosphate [cytoplasm] + sodium [extracellular] | several | 3.6.3.7 | ENA1 | -
r_4245: 2-O-(6-phospho-alpha-D-mannosyl)-D-glycerate 6-phosphomannohydrolase | H2O [vacuole] + 2-O-(6-phospho-alpha-D-mannosyl)-D-glycerate [vacuole] + 0.00823406 prot_P22855 [cytoplasm] => D-mannose 6-phosphate [vacuole] + D-Glycerate [vacuole] | several | 3.2.1.24 | AMS1 | -
r_4620_REV: D-mannose 6-phosphate transport (reversible) | D-mannose 6-phosphate [vacuole] => D-mannose 6-phosphate [cytoplasm] | several | - | - | -
r_4456: Mannose 6-phosphate transport via diffusion (extracellular to periplasm) | D-mannose 6-phosphate [extracellular] <=> D-mannose 6-phosphate [cytoplasm] | several | - | - | -
r_4620: D-mannose 6-phosphate transport | D-mannose 6-phosphate [cytoplasm] => D-mannose 6-phosphate [vacuole] | several | - | - | -
r_4246: Alpha-mannosidase (EC 3.2.1.24) (Alpha-D-mannoside mannohydrolase) | H2O [vacuole] + alpha-D-mannoside [vacuole] + 0.00823406 prot_P22855 [cytoplasm] => alpha-D-mannopyranose [vacuole] + non glycosylated sugar acceptor [vacuole] | several | 3.2.1.24 | AMS1 | -
r_4279: 8-oxo-dGTP diphosphohydrolase | H2O [peroxisome] + 8-oxo-dGTP [peroxisome] + 4.33061 prot_Q12524 [cytoplasm] => diphosphate [peroxisome] + H+ [peroxisome] + 8-oxo-dGMP [peroxisome] | several | 3.6.1.55 | PCD1 | -
r_4308: Probable phospholipid-transporting ATPase DNF3 (EC 3.6.3.1) (Aminophospholipid translocase) (APT) (Phospholipid translocase) (PLT) | H2O [endoplasmic reticulum membrane] + ATP [endoplasmic reticulum membrane] + phospholipid [endoplasmic reticulum membrane] + 0.410281 prot_Q12674 [cytoplasm] => H+ [endoplasmic reticulum membrane] + phosphate [endoplasmic reticulum membrane] + phospholipid [Golgi membrane] + ADP [endoplasmic reticulum membrane] | several | 3.6.3.1 | DNF3 | -
r_4325_EXP_1: Iron sulfur cluster assembly protein 2, mitochondrial (Iron sulfur cluster scaffold protein 2) | S-sulfanyl-[L-cysteine desulfurase] [mitochondrion] + [disordered-form [Fe-S] cluster scaffold protein] [mitochondrion] + 0.38234 prot_Q12056 [cytoplasm] => S-sulfanyl-[cysteine desulfurase]-[disordered-form scaffold protein] complex [mitochondrion] | several | - | ISU2 | -
r_4325_EXP_2: Iron sulfur cluster assembly protein 2, mitochondrial (Iron sulfur cluster scaffold protein 2) | S-sulfanyl-[L-cysteine desulfurase] [mitochondrion] + [disordered-form [Fe-S] cluster scaffold protein] [mitochondrion] + 0.404133 prot_Q03020 [cytoplasm] => S-sulfanyl-[cysteine desulfurase]-[disordered-form scaffold protein] complex [mitochondrion] | several | - | ISU1 | -
r_4377: 3AMP transport via diffusion (extracellular to periplasm) | 3'-AMP [extracellular] <=> 3'-AMP [cytoplasm] | several | - | - | -
r_4391: Methanol diffusion | methanol [cytoplasm] => methanol [extracellular] | several | - | - | -
r_4395: D-tagatose uptake via diffusion | D-tagatose [extracellular] <=> D-tagatose [cytoplasm] | several | - | HXT15 or HXT7 or HXT6 or HXT3 or HXT13 or HXT10 or HXT4 or HXT1 or HXT5 or HXT8 or HXT9 or HXT16 or HXT2 or HXT17 or HXT11 | -
r_4400_EXP_1: Maltodextrin glucosidase (maltotriose) | H2O [extracellular] + alpha-maltotriose [extracellular] + 0.136568 prot_P38158 [cytoplasm] => D-glucose [extracellular] + maltose [extracellular] | several | 3.2.1.20 | MAL32 | -
r_1227_EXP_1: maltose transport | H+ [extracellular] + maltose [extracellular] + 1.54162 prot_P38156 [cytoplasm] => H+ [cytoplasm] + maltose [cytoplasm] | several | - | MAL31 | -
r_1227_EXP_2: maltose transport | H+ [extracellular] + maltose [extracellular] + 1.53995 prot_P0CD99 [cytoplasm] => H+ [cytoplasm] + maltose [cytoplasm] | several | - | MPH2 | -
r_1227_EXP_3: maltose transport | H+ [extracellular] + maltose [extracellular] + 1.53523 prot_P53048 [cytoplasm] => H+ [cytoplasm] + maltose [cytoplasm] | several | - | MAL11 | -
r_1227_EXP_4: maltose transport | H+ [extracellular] + maltose [extracellular] + 0.248353 prot_P0CE00 [cytoplasm] => H+ [cytoplasm] + maltose [cytoplasm] | several | - | MPH3 | -
r_4400_EXP_2: Maltodextrin glucosidase (maltotriose) | H2O [extracellular] + alpha-maltotriose [extracellular] + 0.136472 prot_P53341 [cytoplasm] => D-glucose [extracellular] + maltose [extracellular] | several | 3.2.1.20 | MAL12 | -
r_4443: 23cGMP transport via diffusion (extracellular to periplasm) | 2',3'-cyclic [extracellular] <=> 2',3'-cyclic [cytoplasm] | several | - | - | -
r_4446: D-glucose 1-phosphate transport via diffusion | D-glucose 1-phosphate [extracellular] <=> D-glucose 1-phosphate [cytoplasm] | several | - | - | -
r_4447: carbamoyl phosphate nuclear transport via diffusion | carbamoyl phosphate [extracellular] <=> carbamoyl phosphate [cytoplasm] | several | - | - | -
r_4460: Pyrophosphate transport in via proton symport | 2 H+ [extracellular] + diphosphate [extracellular] => diphosphate [cytoplasm] + 2 H+ [cytoplasm] | several | - | - | -
r_4460_REV: Pyrophosphate transport in via proton symport (reversible) | diphosphate [cytoplasm] + 2 H+ [cytoplasm] => 2 H+ [extracellular] + diphosphate [extracellular] | several | - | - | -
r_4463: AMP transport in/out via proton symport | H+ [extracellular] + AMP [extracellular] => AMP [cytoplasm] + H+ [cytoplasm] | several | - | - | -
r_4463_REV: AMP transport in/out via proton symport (reversible) | AMP [cytoplasm] + H+ [cytoplasm] => H+ [extracellular] + AMP [extracellular] | several | - | - | -
r_4464: 23cAMP transport via diffusion (extracellular to periplasm) | 2',3'-cyclic [extracellular] <=> 2',3'-cyclic [cytoplasm] | several | - | - | -
r_4466: CMP transport in/out via proton symport | H+ [extracellular] + CMP [extracellular] => CMP [cytoplasm] + H+ [cytoplasm] | several | - | - | -
r_4466_REV: CMP transport in/out via proton symport (reversible) | CMP [cytoplasm] + H+ [cytoplasm] => H+ [extracellular] + CMP [extracellular] | several | - | - | -
r_4467: D-glucosamine transport via diffusion (extracellular to periplasm) | D-Glucosamine [extracellular] <=> D-Glucosamine [cytoplasm] | several | - | - | -
r_4470: Dihydroxyacetone transport via facilitated diffusion | glycerone [extracellular] <=> glycerone [cytoplasm] | several | - | - | -
r_4478: L-methionine S-oxide transport via diffusion (extracellular) | L-Methionine S-oxide [extracellular] <=> L-Methionine S-oxide [cytoplasm] | several | - | - | -
r_4493: Acetoacetate transport via diffusion | acetoacetate [extracellular] <=> acetoacetate [cytoplasm] | several | - | AQR1 | -
r_4607: phosphate transport | phosphate [cytoplasm] => phosphate [Golgi] | several | - | - | -
r_4607_REV: phosphate transport (reversible) | phosphate [Golgi] => phosphate [cytoplasm] | several | - | - | -
r_4608: propionyl-CoA transport | ATP [cytoplasm] + H2O [cytoplasm] + propionyl-CoA [cytoplasm] => ADP [mitochondrion] + H+ [mitochondrion] + phosphate [mitochondrion] + propionyl-CoA [mitochondrion] | several | - | - | -
r_4609: UDP transport | UDP [cytoplasm] => UDP [Golgi] | several | - | - | -
r_4609_REV: UDP transport (reversible) | UDP [Golgi] => UDP [cytoplasm] | several | - | - | -
r_4610: UDP transport | UDP [cytoplasm] => UDP [nucleus] | several | - | - | -
r_4610_REV: UDP transport (reversible) | UDP [nucleus] => UDP [cytoplasm] | several | - | - | -
r_4619: ATP transport | ATP [cytoplasm] + ADP [vacuole] => ADP [cytoplasm] + ATP [vacuole] | several | 2.7.4.6 | - | -
r_4619_REV: ATP transport (reversible) | ADP [cytoplasm] + ATP [vacuole] => ATP [cytoplasm] + ADP [vacuole] | several | 2.7.4.6 | - | -
r_4624: ATP transport | ATP [cytoplasm] + ADP [endoplasmic reticulum membrane] => ADP [cytoplasm] + ATP [endoplasmic reticulum membrane] | several | 2.7.4.6 | - | -
r_4624_REV: ATP transport (reversible) | ADP [cytoplasm] + ATP [endoplasmic reticulum membrane] => ATP [cytoplasm] + ADP [endoplasmic reticulum membrane] | several | 2.7.4.6 | - | -
r_4653_EXP_1: aldehyde dehydrogenase (1-propanol, NAD) | H+ [mitochondrion] + NADH [mitochondrion] + propanal [mitochondrion] + 0.0126981 prot_P10127 [cytoplasm] => NAD [mitochondrion] + propanol [mitochondrion] | several | 1.1.1.1 | ADH4 | -
r_4655: 1-propyl alcohol transport, mitochondrial | propanol [mitochondrion] => propanol [cytoplasm] | several | - | - | -
r_4655_REV: 1-propyl alcohol transport, mitochondrial (reversible) | propanol [cytoplasm] => propanol [mitochondrion] | several | - | - | -
r_4657: 1-propyl alcohol transport, cytosol | propanol [cytoplasm] => propanol [extracellular] | several | - | - | -
r_4657_REV: 1-propyl alcohol transport, cytosol (reversible) | propanol [extracellular] => propanol [cytoplasm] | several | - | - | -
r_4653_EXP_2: aldehyde dehydrogenase (1-propanol, NAD) | H+ [mitochondrion] + NADH [mitochondrion] + propanal [mitochondrion] + 15.3615 prot_P07246 [cytoplasm] => NAD [mitochondrion] + propanol [mitochondrion] | several | 1.1.1.1 | ADH3 | -
r_4662_EXP_1: aldehyde dehydrogenase (methionol, NAD) | H+ [mitochondrion] + NADH [mitochondrion] + methional [mitochondrion] + 0.0126981 prot_P10127 [cytoplasm] => NAD [mitochondrion] + methionol [mitochondrion] | several | 1.1.1.1 | ADH4 | -
r_4664: methionol transport, mitochondrial | methionol [mitochondrion] => methionol [cytoplasm] | several | - | - | -
r_4664_REV: methionol transport, mitochondrial (reversible) | methionol [cytoplasm] => methionol [mitochondrion] | several | - | - | -
r_4666: methionol transport, cytosol | methionol [cytoplasm] => methionol [extracellular] | several | - | - | -
r_4666_REV: methionol transport, cytosol (reversible) | methionol [extracellular] => methionol [cytoplasm] | several | - | - | -
r_4662_EXP_2: aldehyde dehydrogenase (methionol, NAD) | H+ [mitochondrion] + NADH [mitochondrion] + methional [mitochondrion] + 0.00681281 prot_P07246 [cytoplasm] => NAD [mitochondrion] + methionol [mitochondrion] | several | 1.1.1.1 | ADH3 | -
r_4671_EXP_1: aldehyde dehydrogenase (tyrosol, NAD) | H+ [mitochondrion] + NADH [mitochondrion] + (4-hydroxyphenyl)acetaldehyde [mitochondrion] + 0.0126981 prot_P10127 [cytoplasm] => NAD [mitochondrion] + tyrosol [mitochondrion] | several | 1.1.1.1 | ADH4 | -
r_4673: tyrosol transport, mitochondrial | tyrosol [mitochondrion] => tyrosol [cytoplasm] | several | - | - | -
r_4673_REV: tyrosol transport, mitochondrial (reversible) | tyrosol [cytoplasm] => tyrosol [mitochondrion] | several | - | - | -
r_4675: tyrosol transport, cytosol | tyrosol [cytoplasm] => tyrosol [extracellular] | several | - | - | -
r_4675_REV: tyrosol transport, cytosol (reversible) | tyrosol [extracellular] => tyrosol [cytoplasm] | several | - | - | -
r_4671_EXP_2: aldehyde dehydrogenase (tyrosol, NAD) | H+ [mitochondrion] + NADH [mitochondrion] + (4-hydroxyphenyl)acetaldehyde [mitochondrion] + 0.00681281 prot_P07246 [cytoplasm] => NAD [mitochondrion] + tyrosol [mitochondrion] | several | 1.1.1.1 | ADH3 | -
r_4688: tyrosyl acetate transport | tyrosyl acetate [cytoplasm] => tyrosyl acetate [extracellular] | several | - | - | -
r_4691: methionyl acetate transport | methionyl acetate [cytoplasm] => methionyl acetate [extracellular] | several | - | - | -
r_4694: propyl acetate transport | propyl acetate [cytoplasm] => propyl acetate [extracellular] | several | - | - | -
r_4704: alkanesulfonate transport | alkanesulfonate [extracellular] + 1.39788 prot_P40445 [cytoplasm] => alkanesulfonate [cytoplasm] | several | - | SOA1 | -
r_4705: taurocholate transport | taurocholate [extracellular] + 1.39788 prot_P40445 [cytoplasm] => taurocholate [cytoplasm] | several | - | SOA1 | -
r_4722: polyphosphate polymerase, c | 2 ATP [cytoplasm] + H2O [cytoplasm] + 0.312143 prot_P47075 [cytoplasm] => 2 ADP [cytoplasm] + H+ [cytoplasm] + polyphosphate [vacuole] | several | 2.7.4.1 | VTC4 | -
r_4723_EXP_1: polyphosphate phosphohydrolase, v | H2O [vacuole] + polyphosphate [vacuole] + 0.0108819 prot_P38698 [cytoplasm] => H+ [vacuole] + 2 phosphate [vacuole] | several | 3.6.1.10, 3.6.1.11 | PPX1 | -
r_4723_EXP_2: polyphosphate phosphohydrolase, v | H2O [vacuole] + polyphosphate [vacuole] + 0.0189237 prot_Q04119 [cytoplasm] => H+ [vacuole] + 2 phosphate [vacuole] | several | 3.6.1.10, 3.6.1.11 | PPN1 | -
r_4744: polyphosphate transport, v-c | H+ [vacuole] + polyphosphate [vacuole] => H+ [cytoplasm] + polyphosphate [cytoplasm] | several | - | - | -
r_4744_REV: polyphosphate transport, v-c (reversible) | H+ [cytoplasm] + polyphosphate [cytoplasm] => H+ [vacuole] + polyphosphate [vacuole] | several | - | - | -
r_4745: polyphosphate transport, c-m | H+ [cytoplasm] + polyphosphate [cytoplasm] => H+ [mitochondrion] + polyphosphate [mitochondrion] | several | - | - | -
r_4724_EXP_1: polyphosphate phosphohydrolase, m | H2O [mitochondrion] + polyphosphate [mitochondrion] + 0.0108819 prot_P38698 [cytoplasm] => H+ [mitochondrion] + 2 phosphate [mitochondrion] | several | 3.6.1.10, 3.6.1.11 | PPX1 | -
r_4724_EXP_2: polyphosphate phosphohydrolase, m | H2O [mitochondrion] + polyphosphate [mitochondrion] + 0.0189237 prot_Q04119 [cytoplasm] => H+ [mitochondrion] + 2 phosphate [mitochondrion] | several | 3.6.1.10, 3.6.1.11 | PPN1 | -
r_4745_REV: polyphosphate transport, c-m (reversible) | H+ [mitochondrion] + polyphosphate [mitochondrion] => H+ [cytoplasm] + polyphosphate [cytoplasm] | several | - | - | -
r_4746: polyphosphate transport, c-n | H+ [cytoplasm] + polyphosphate [cytoplasm] => H+ [nucleus] + polyphosphate [nucleus] | several | - | - | -
r_4725_EXP_1: polyphosphate phosphohydrolase, n | H2O [nucleus] + polyphosphate [nucleus] + 0.0108819 prot_P38698 [cytoplasm] => H+ [nucleus] + 2 phosphate [nucleus] | several | 3.6.1.10, 3.6.1.11 | PPX1 | -
r_4725_EXP_2: polyphosphate phosphohydrolase, n | H2O [nucleus] + polyphosphate [nucleus] + 0.0189237 prot_Q04119 [cytoplasm] => H+ [nucleus] + 2 phosphate [nucleus] | several | 3.6.1.10, 3.6.1.11 | PPN1 | -
r_4746_REV: polyphosphate transport, c-n (reversible) | H+ [nucleus] + polyphosphate [nucleus] => H+ [cytoplasm] + polyphosphate [cytoplasm] | several | - | - | -
r_4723_REV_EXP_1: polyphosphate phosphohydrolase, v (reversible) | H+ [vacuole] + 2 phosphate [vacuole] + 0.00807366 prot_P38698 [cytoplasm] => H2O [vacuole] + polyphosphate [vacuole] | several | 3.6.1.10, 3.6.1.11 | PPX1 | -
r_4723_REV_EXP_2: polyphosphate phosphohydrolase, v (reversible) | H+ [vacuole] + 2 phosphate [vacuole] + 0.0140401 prot_Q04119 [cytoplasm] => H2O [vacuole] + polyphosphate [vacuole] | several | 3.6.1.10, 3.6.1.11 | PPN1 | -
r_4724_REV_EXP_1: polyphosphate phosphohydrolase, m (reversible) | H+ [mitochondrion] + 2 phosphate [mitochondrion] + 0.00807366 prot_P38698 [cytoplasm] => H2O [mitochondrion] + polyphosphate [mitochondrion] | several | 3.6.1.10, 3.6.1.11 | PPX1 | -
r_4724_REV_EXP_2: polyphosphate phosphohydrolase, m (reversible) | H+ [mitochondrion] + 2 phosphate [mitochondrion] + 0.0140401 prot_Q04119 [cytoplasm] => H2O [mitochondrion] + polyphosphate [mitochondrion] | several | 3.6.1.10, 3.6.1.11 | PPN1 | -
r_4725_REV_EXP_1: polyphosphate phosphohydrolase, n (reversible) | H+ [nucleus] + 2 phosphate [nucleus] + 0.00807366 prot_P38698 [cytoplasm] => H2O [nucleus] + polyphosphate [nucleus] | several | 3.6.1.10, 3.6.1.11 | PPX1 | -
r_4725_REV_EXP_2: polyphosphate phosphohydrolase, n (reversible) | H+ [nucleus] + 2 phosphate [nucleus] + 0.0140401 prot_Q04119 [cytoplasm] => H2O [nucleus] + polyphosphate [nucleus] | several | 3.6.1.10, 3.6.1.11 | PPN1 | -
r_4759: deamino-NAD diphosphatase | H2O [peroxisome] + deamido-NAD(+) [peroxisome] + 4835.11 prot_P53164 [cytoplasm] => AMP [peroxisome] + 2 H+ [peroxisome] + nicotinic acid D-ribonucleotide [peroxisome] | several | 3.6.1.22 | NPY1 | -
r_4770: nucleoside diphosphate kinase | ATP [mitochondrion] + CDP [mitochondrion] + 0.0022871 prot_P36010 [cytoplasm] => ADP [mitochondrion] + CTP [mitochondrion] | several | 2.7.4.6 | YNK1 | -
r_4771: nucleoside diphosphate kinase | ATP [mitochondrion] + dADP [mitochondrion] + 0.0022871 prot_P36010 [cytoplasm] => ADP [mitochondrion] + dATP [mitochondrion] | several | 2.7.4.6 | YNK1 | -
r_4772: nucleoside diphosphate kinase | ATP [mitochondrion] + dCDP [mitochondrion] + 0.0022871 prot_P36010 [cytoplasm] => ADP [mitochondrion] + dCTP [mitochondrion] | several | 2.7.4.6 | YNK1 | -
r_4773: nucleoside diphosphate kinase | ATP [mitochondrion] + dGDP [mitochondrion] + 0.0022871 prot_P36010 [cytoplasm] => ADP [mitochondrion] + dGTP [mitochondrion] | several | 2.7.4.6 | YNK1 | -
r_4774: nucleoside diphosphate kinase | ATP [mitochondrion] + dTDP [mitochondrion] + 0.0870398 prot_P36010 [cytoplasm] => ADP [mitochondrion] + dTTP [mitochondrion] | several | 2.7.4.6 | YNK1 | -
r_4775: nucleoside diphosphate kinase | ATP [mitochondrion] + GDP [mitochondrion] + 0.0022871 prot_P36010 [cytoplasm] => ADP [mitochondrion] + GTP [mitochondrion] | several | 2.7.4.6 | YNK1 | -
r_4776: nucleoside diphosphate kinase | ATP [mitochondrion] + IDP [mitochondrion] + 0.0022871 prot_P36010 [cytoplasm] => ADP [mitochondrion] + ITP [mitochondrion] | several | 2.7.4.6 | YNK1 | -
r_1634_extended | prot_pool [cytoplasm] + acetate V-Pool [extracellular] => acetate [extracellular] | several | - | - | -
r_1709_extended | prot_pool [cytoplasm] + D-fructose V-Pool [extracellular] => D-fructose [extracellular] | several | - | - | -
r_1710_extended | prot_pool [cytoplasm] + D-galactose V-Pool [extracellular] => D-galactose [extracellular] | several | - | - | -
r_1135_EXP_1: D-galactose transport | D-galactose [extracellular] + H+ [extracellular] + 0.126442 prot_P43581 [cytoplasm] => D-galactose [cytoplasm] + H+ [cytoplasm] | several | - | HXT10 | -
r_4169: Probable metabolite transport protein YBR241C | D-galactose [cytoplasm] + 1.20881 prot_P38142 [cytoplasm] => D-galactose [vacuole] | several | - | VVS1 | -
r_4169_REV: Probable metabolite transport protein YBR241C (reversible) | D-galactose [vacuole] + 1.20881 prot_P38142 [cytoplasm] => D-galactose [cytoplasm] | several | - | VVS1 | -
r_1135_EXP_2: D-galactose transport | D-galactose [extracellular] + H+ [extracellular] + 1.41956 prot_P40885 [cytoplasm] => D-galactose [cytoplasm] + H+ [cytoplasm] | several | - | HXT9 | -
r_1135_EXP_3: D-galactose transport | D-galactose [extracellular] + H+ [extracellular] + 1.4369 prot_P13181 [cytoplasm] => D-galactose [cytoplasm] + H+ [cytoplasm] | several | - | GAL2 | -
r_1135_EXP_4: D-galactose transport | D-galactose [extracellular] + H+ [extracellular] + 1.37712 prot_P42833 [cytoplasm] => D-galactose [cytoplasm] + H+ [cytoplasm] | several | - | HXT14 | -
r_1135_EXP_5: D-galactose transport | D-galactose [extracellular] + H+ [extracellular] + 1.41673 prot_P54862 [cytoplasm] => D-galactose [cytoplasm] + H+ [cytoplasm] | several | - | HXT11 | -
r_1714_extended | prot_pool [cytoplasm] + D-glucose V-Pool [extracellular] => D-glucose [extracellular] | several | - | - | -
r_1715_extended | prot_pool [cytoplasm] + D-mannose V-Pool [extracellular] => D-mannose [extracellular] | several | - | - | -
r_1139_EXP_1: D-mannose transport | D-mannose [extracellular] + H+ [extracellular] + 1.42121 prot_P54854 [cytoplasm] => D-mannose [cytoplasm] + H+ [cytoplasm] | several | - | HXT15 | -
r_1139_EXP_10: D-mannose transport | D-mannose [extracellular] + H+ [extracellular] + 1.41956 prot_P40885 [cytoplasm] => D-mannose [cytoplasm] + H+ [cytoplasm] | several | - | HXT9 | -
r_1139_EXP_11: D-mannose transport | D-mannose [extracellular] + H+ [extracellular] + 1.42096 prot_P47185 [cytoplasm] => D-mannose [cytoplasm] + H+ [cytoplasm] | several | - | HXT16 | -
r_1139_EXP_12: D-mannose transport | D-mannose [extracellular] + H+ [extracellular] + 1.41888 prot_P53631 [cytoplasm] => D-mannose [cytoplasm] + H+ [cytoplasm] | several | - | HXT17 | -
r_1139_EXP_13: D-mannose transport | D-mannose [extracellular] + H+ [extracellular] + 1.41673 prot_P54862 [cytoplasm] => D-mannose [cytoplasm] + H+ [cytoplasm] | several | - | HXT11 | -
r_1139_EXP_2: D-mannose transport | D-mannose [extracellular] + H+ [extracellular] + 1.41678 prot_P39004 [cytoplasm] => D-mannose [cytoplasm] + H+ [cytoplasm] | several | - | HXT7 | -
r_1139_EXP_3: D-mannose transport | D-mannose [extracellular] + H+ [extracellular] + 1.42866 prot_P32465 [cytoplasm] => D-mannose [cytoplasm] + H+ [cytoplasm] | several | - | HXT1 | -
r_1139_EXP_4: D-mannose transport | D-mannose [extracellular] + H+ [extracellular] + 1.4161 prot_P39003 [cytoplasm] => D-mannose [cytoplasm] + H+ [cytoplasm] | several | - | HXT6 | -
r_1139_EXP_5: D-mannose transport | D-mannose [extracellular] + H+ [extracellular] + 1.41278 prot_P32466 [cytoplasm] => D-mannose [cytoplasm] + H+ [cytoplasm] | several | - | HXT3 | -
r_1139_EXP_6: D-mannose transport | D-mannose [extracellular] + H+ [extracellular] + 1.41676 prot_P39924 [cytoplasm] => D-mannose [cytoplasm] + H+ [cytoplasm] | several | - | HXT13 | -
r_1139_EXP_7: D-mannose transport | D-mannose [extracellular] + H+ [extracellular] + 0.114947 prot_P43581 [cytoplasm] => D-mannose [cytoplasm] + H+ [cytoplasm] | several | - | HXT10 | -
r_1139_EXP_8: D-mannose transport | D-mannose [extracellular] + H+ [extracellular] + 1.49618 prot_P38695 [cytoplasm] => D-mannose [cytoplasm] + H+ [cytoplasm] | several | - | HXT5 | -
r_1139_EXP_9: D-mannose transport | D-mannose [extracellular] + H+ [extracellular] + 1.4339 prot_P40886 [cytoplasm] => D-mannose [cytoplasm] + H+ [cytoplasm] | several | - | HXT8 | -
r_1761_extended | prot_pool [cytoplasm] + ethanol V-Pool [extracellular] => ethanol [extracellular] | several | - | - | -
r_1931_extended | prot_pool [cytoplasm] + maltose V-Pool [extracellular] => maltose [extracellular] | several | - | - | -
r_2058_extended | prot_pool [cytoplasm] + sucrose V-Pool [extracellular] => sucrose [extracellular] | several | - | - | -
r_1024: sucrose hydrolyzing enzyme | H2O [extracellular] + sucrose [extracellular] + 0.00491084 prot_P00724 [cytoplasm] => D-fructose [extracellular] + D-glucose [extracellular] | several | 3.2.1.26 | SUC2 | -
r_0012: 1-pyrroline-5-carboxylate dehydrogenase | 1-pyrroline-5-carboxylate [mitochondrion] + 2 H2O [mitochondrion] + NAD [mitochondrion] + 11.9324 prot_P07275 [cytoplasm] => H+ [mitochondrion] + L-glutamate [mitochondrion] + NADH [mitochondrion] | several | 1.2.1.88 | PUT2 | -
r_0017: 2-amino-4-hydroxy-6-hydroxymethyldihydropteridine diphosphokinase | 2-amino-6-(hydroxymethyl)-7,8-dihydropteridin-4-ol [mitochondrion] + ATP [mitochondrion] + 11.2873 prot_P53848 [cytoplasm] => (2-amino-4-hydroxy-7,8-dihydropteridin-6-yl)methyl trihydrogen diphosphate [mitochondrion] + AMP [mitochondrion] + H+ [mitochondrion] | several | 2.5.1.15, 2.7.6.3, 4.1.2.25 | FOL1 | -
r_0351: dihydropteroate synthase | (2-amino-4-hydroxy-7,8-dihydropteridin-6-yl)methyl trihydrogen diphosphate [mitochondrion] + 4-aminobenzoate [mitochondrion] + 237.309 prot_P53848 [cytoplasm] => 7,8-dihydropteroate [mitochondrion] + diphosphate [mitochondrion] | several | 2.5.1.15, 2.7.6.3, 4.1.2.25 | FOL1 | -
r_1745_REV: dihydropteroate transport (reversible) | 7,8-dihydropteroate [mitochondrion] => 7,8-dihydropteroate [cytoplasm] | several | - | - | -
r_1745: dihydropteroate transport | 7,8-dihydropteroate [cytoplasm] => 7,8-dihydropteroate [mitochondrion] | several | - | - | -
r_0165_EXP_1: mitochondrial alcohol dehydrogenase | acetaldehyde [mitochondrion] + H+ [mitochondrion] + NADH [mitochondrion] + 0.0126981 prot_P10127 [cytoplasm] => ethanol [mitochondrion] + NAD [mitochondrion] | several | 1.1.1.1 | ADH4 | -
r_0165_EXP_2: mitochondrial alcohol dehydrogenase | acetaldehyde [mitochondrion] + H+ [mitochondrion] + NADH [mitochondrion] + 0.00320397 prot_P07246 [cytoplasm] => ethanol [mitochondrion] + NAD [mitochondrion] | several | 1.1.1.1 | ADH3 | -
r_0167_EXP_1: aldehyde dehydrogenase (2-methylbutanol, NAD) | 2-methylbutanal [mitochondrion] + H+ [mitochondrion] + NADH [mitochondrion] + 0.0126981 prot_P10127 [cytoplasm] => 2-methylbutanol [mitochondrion] + NAD [mitochondrion] | several | 1.1.1.1 | ADH4 | -
r_1576_REV: 2-methyl-1-butanol transport (reversible) | 2-methylbutanol [mitochondrion] => 2-methylbutanol [cytoplasm] | several | - | - | -
r_1575: 2-methyl-1-butanol transport | 2-methylbutanol [cytoplasm] => 2-methylbutanol [extracellular] | several | - | - | -
r_1575_REV: 2-methyl-1-butanol transport (reversible) | 2-methylbutanol [extracellular] => 2-methylbutanol [cytoplasm] | several | - | - | -
r_1576: 2-methyl-1-butanol transport | 2-methylbutanol [cytoplasm] => 2-methylbutanol [mitochondrion] | several | - | - | -
r_0167_EXP_2: aldehyde dehydrogenase (2-methylbutanol, NAD) | 2-methylbutanal [mitochondrion] + H+ [mitochondrion] + NADH [mitochondrion] + 0.00681281 prot_P07246 [cytoplasm] => 2-methylbutanol [mitochondrion] + NAD [mitochondrion] | several | 1.1.1.1 | ADH3 | -
r_0170_EXP_1: aldehyde dehydrogenase (2-phenylethanol, NAD) | H+ [mitochondrion] + NADH [mitochondrion] + phenylacetaldehyde [mitochondrion] + 0.0126981 prot_P10127 [cytoplasm] => 2-phenylethanol [mitochondrion] + NAD [mitochondrion] | several | 1.1.1.1 | ADH4 | -
r_1591: 2-phenylethanol transport | 2-phenylethanol [mitochondrion] => 2-phenylethanol [cytoplasm] | several | - | - | -
r_1590_REV: 2-phenylethanol transport (reversible) | 2-phenylethanol [cytoplasm] => 2-phenylethanol [extracellular] | several | - | - | -
r_1590: 2-phenylethanol transport | 2-phenylethanol [extracellular] => 2-phenylethanol [cytoplasm] | several | - | - | -
r_1591_REV: 2-phenylethanol transport (reversible) | 2-phenylethanol [cytoplasm] => 2-phenylethanol [mitochondrion] | several | - | - | -
r_0170_EXP_2: aldehyde dehydrogenase (2-phenylethanol, NAD) | H+ [mitochondrion] + NADH [mitochondrion] + phenylacetaldehyde [mitochondrion] + 0.00681281 prot_P07246 [cytoplasm] => 2-phenylethanol [mitochondrion] + NAD [mitochondrion] | several | 1.1.1.1 | ADH3 | -
r_0174: aldehyde dehydrogenase (acetylaldehyde, NAD) | acetaldehyde [mitochondrion] + H2O [mitochondrion] + NAD [mitochondrion] + 0.438904 prot_P46367 [cytoplasm] => acetate [mitochondrion] + 2 H+ [mitochondrion] + NADH [mitochondrion] | several | 1.2.1.5 | ALD4 | -
r_0176: aldehyde dehydrogenase (indole-3-acetaldehyde, NAD) | H2O [mitochondrion] + indol-3-ylacetaldehyde [mitochondrion] + NAD [mitochondrion] + 0.221706 prot_P46367 [cytoplasm] => 2 H+ [mitochondrion] + indole-3-acetate [mitochondrion] + NADH [mitochondrion] | several | 1.2.1.5 | ALD4 | -
r_0180_EXP_1: aldehyde dehydrogenase (isoamyl alcohol, NAD) | 3-methylbutanal [mitochondrion] + H+ [mitochondrion] + NADH [mitochondrion] + 0.0126981 prot_P10127 [cytoplasm] => isoamylol [mitochondrion] + NAD [mitochondrion] | several | 1.1.1.1 | ADH4 | -
r_1864_REV: isoamyl alcohol transport (reversible) | isoamylol [mitochondrion] => isoamylol [cytoplasm] | several | - | - | -
r_1863: isoamyl alcohol transport | isoamylol [cytoplasm] => isoamylol [extracellular] | several | - | - | -
r_1863_REV: isoamyl alcohol transport (reversible) | isoamylol [extracellular] => isoamylol [cytoplasm] | several | - | - | -
r_1864: isoamyl alcohol transport | isoamylol [cytoplasm] => isoamylol [mitochondrion] | several | - | - | -
r_0180_EXP_2: aldehyde dehydrogenase (isoamyl alcohol, NAD) | 3-methylbutanal [mitochondrion] + H+ [mitochondrion] + NADH [mitochondrion] + 0.00681281 prot_P07246 [cytoplasm] => isoamylol [mitochondrion] + NAD [mitochondrion] | several | 1.1.1.1 | ADH3 | -
r_0183_EXP_1: aldehyde dehydrogenase (isobutyl alcohol, NAD) | H+ [mitochondrion] + isobutyraldehyde [mitochondrion] + NADH [mitochondrion] + 0.0126981 prot_P10127 [cytoplasm] => isobutanol [mitochondrion] + NAD [mitochondrion] | several | 1.1.1.1 | ADH4 | -
r_1869_REV: isobutyl alcohol transport (reversible) | isobutanol [mitochondrion] => isobutanol [cytoplasm] | several | - | - | -
r_1868: isobutyl alcohol transport | isobutanol [cytoplasm] => isobutanol [extracellular] | several | - | - | -
r_1868_REV: isobutyl alcohol transport (reversible) | isobutanol [extracellular] => isobutanol [cytoplasm] | several | - | - | -
r_1869: isobutyl alcohol transport | isobutanol [cytoplasm] => isobutanol [mitochondrion] | several | - | - | -
r_0183_EXP_2: aldehyde dehydrogenase (isobutyl alcohol, NAD) | H+ [mitochondrion] + isobutyraldehyde [mitochondrion] + NADH [mitochondrion] + 0.00681281 prot_P07246 [cytoplasm] => isobutanol [mitochondrion] + NAD [mitochondrion] | several | 1.1.1.1 | ADH3 | -
r_0187_EXP_1: aldehyde dehydrogenase (tryptophol, NAD) | H+ [mitochondrion] + indol-3-ylacetaldehyde [mitochondrion] + NADH [mitochondrion] + 0.0126981 prot_P10127 [cytoplasm] => NAD [mitochondrion] + tryptophol [mitochondrion] | several | 1.1.1.1 | ADH4 | -
r_2085_REV: tryptophol transport (reversible) | tryptophol [mitochondrion] => tryptophol [cytoplasm] | several | - | - | -
r_2084: tryptophol transport | tryptophol [cytoplasm] => tryptophol [extracellular] | several | - | - | -
r_2084_REV: tryptophol transport (reversible) | tryptophol [extracellular] => tryptophol [cytoplasm] | several | - | - | -
r_2085: tryptophol transport | tryptophol [cytoplasm] => tryptophol [mitochondrion] | several | - | - | -
r_0187_EXP_2: aldehyde dehydrogenase (tryptophol, NAD) | H+ [mitochondrion] + indol-3-ylacetaldehyde [mitochondrion] + NADH [mitochondrion] + 0.00681281 prot_P07246 [cytoplasm] => NAD [mitochondrion] + tryptophol [mitochondrion] | several | 1.1.1.1 | ADH3 | -
r_0193_EXP_1: alpha,alpha-trehalase | H2O [vacuole] + trehalose [vacuole] + 0.227746 prot_P48016 [cytoplasm] => 2 D-glucose [vacuole] | several | 3.2.1.28 | ATH1 | -